Cardiolipin Biosynthesis CL(16:0/18:1(9Z)/18:4(6Z,9Z,12Z,15Z)/20:3(11Z,14Z,17Z)) (SMP0206247)

Organism: Homo sapiens
Category: Metabolite Pathway / Metabolic

Summary
Cardiolipin (CL) is an important component of the inner mitochondrial membrane where it constitutes about 20% of the total lipid composition. It is essential for the optimal function of numerous enzymes that are involved in mitochondrial energy metabolism (Wikipedia). Cardiolipin biosynthesis occurs mainly in the mitochondria, but there also exists an alternative synthesis route for CDP-diacylglycerol that takes place in the endoplasmic reticulum. This second route may supplement this pathway. All membrane-localized enzymes are coloured dark green in the image. First, dihydroxyacetone phosphate (or glycerone phosphate) from glycolysis is used by the cytosolic enzyme glycerol-3-phosphate dehydrogenase [NAD(+)] to synthesize sn-glycerol 3-phosphate. Second, the mitochondrial outer membrane enzyme glycerol-3-phosphate acyltransferase esterifies an acyl-group to the sn-1 position of sn-glycerol 3-phosphate to form 1-acyl-sn-glycerol 3-phosphate (lysophosphatidic acid or LPA). Third, the enzyme 1-acyl-sn-glycerol-3-phosphate acyltransferase converts LPA into phosphatidic acid (PA or 1,2-diacyl-sn-glycerol 3-phosphate) by esterifying an acyl-group to the sn-2 position of the glycerol backbone. PA is then transferred to the inner mitochondrial membrane to continue cardiolipin synthesis. Fourth, magnesium-dependent phosphatidate cytidylyltransferase catalyzes the conversion of PA into CDP-diacylglycerol. Fifth, CDP-diacylglycerol--glycerol-3-phosphate 3-phosphatidyltransferase synthesizes phosphatidylglycerophosphate (PGP). Sixth, phosphatidylglycerophosphatase and protein-tyrosine phosphatase dephosphorylates PGP to form phosphatidylglycerol (PG). Last, cardiolipin synthase catalyzes the synthesis of cardiolipin by transferring a phosphatidyl group from a second CDP-diacylglycerol to PG. It requires a divalent metal cation cofactor.

Reactions among these elements
1. Dihydroxyacetone phosphate + NADH => Glycerol 3-phosphate + NAD; catalyst: Glycerol-3-phosphate dehydrogenase [NAD(+)], cytoplasmic (GPD1)
2. LysoPA(16:0/0:0) + Oleoyl-CoA => PA(16:0/18:1(9Z)) + Coenzyme A; catalyst: 1-Acyl-sn-glycerol-3-phosphate acyltransferase epsilon (AGPAT5)
3. Cytidine triphosphate + PA(16:0/18:1(9Z)) => Pyrophosphate + CDP-DG(16:0/18:1(9Z)); catalyst: Phosphatidate cytidylyltransferase 2 (CDS2)
4. CDP-DG(16:0/18:1(9Z)) + Glycerol 3-phosphate => PGP(16:0/18:1(9Z)) + Cytidine monophosphate; catalyst: CDP-diacylglycerol--glycerol-3-phosphate 3-phosphatidyltransferase, mitochondrial (PGS1)

Proteins
Glycerol-3-phosphate dehydrogenase [NAD(+)], cytoplasmic (GPD1, P21695); 1-Acyl-sn-glycerol-3-phosphate acyltransferase epsilon (AGPAT5, Q9NUQ2); Phosphatidate cytidylyltransferase 2 (CDS2, O95674); CDP-diacylglycerol--glycerol-3-phosphate 3-phosphatidyltransferase, mitochondrial (PGS1, Q32NB8); Phosphatidylglycerophosphatase and protein-tyrosine phosphatase 1 (PTPMT1, Q8WUK0); Cardiolipin synthase (CRLS1, Q9UJA2); Glycerol-3-phosphate acyltransferase

Genes in the diagram
GPAM

Metabolites
CDP-DG(16:0/18:1(9Z)); Coenzyme A; Cytidine monophosphate; Cytidine triphosphate; Dihydroxyacetone phosphate; Glycerol 3-phosphate; Hydrogen Ion; LysoPA(16:0/0:0); NAD; NADH; Oleoyl-CoA; PA(16:0/18:1(9Z)); PG(16:0/16:0); PGP(16:0/18:1(9Z)); Phosphate; Pyrophosphate; Water

References
PMID 16678169, PMID 21173190, PMID 22409430, PMID 18238778, PMID 16460752, PMID 24549054, PMID 7772607, PMID 14702039, PMID 17974005